Pantothenate and CoA biosynthesis in Mycoplasmoides pneumoniae MAC
Subsystem of 1263835.4 (emmamglass/PATHGENN), a genome-scale metabolic model of Mycoplasmoides pneumoniae MAC. It holds 6 reactions and 1 gene.
The model file names no subsystems; reactions are grouped by the subsystem or pathway that their identifiers have in BiGG, VMH, KEGG or MetaCyc, so a group may be only a fragment of its pathway.
The model names genes by KEGG entries, such as mpn:MPN298. These are probably homologs, not this organism's own genes.

1. CoA:apo-[acyl-carrier-protein] pantetheinephosphotransferase, EC 2.7.8.-, 2.7.8.7
   apo-ACP + CoA ⇌ ACP + Adenosine 3-5-bisphosphate  (cytosol)
   Genes: mpn:MPN298

2. ATP:pantothenate 4'-phosphotransferase, EC 2.7.1.33
   ATP + PAN → ADP + H+ + 4-phosphopantothenate  (cytosol)

3. (R)-4'-Phosphopantothenate:L-Cysteine Ligase, EC 6.3.2.5
   4-phosphopantothenate + CTP + L-Cysteine → (R)-4'-Phosphopantothenoyl-L-cysteine + PPi + CMP + 2 H+  (cytosol)

4. N-[(R)-4'-Phosphopantothenoyl]-L-cysteine carboxy-lyase, EC 4.1.1.36
   (R)-4'-Phosphopantothenoyl-L-cysteine + H+ → CO2 + Phosphopantetheine  (cytosol)

5. ATP:pantetheine-4'-phosphate adenylyltransferase, EC 2.7.7.3
   Phosphopantetheine + ATP → Dephospho-CoA + PPi  (cytosol)

6. ATP:dephospho-CoA 3'-phosphotransferase, EC 2.7.1.24
   Dephospho-CoA + ATP → ADP + CoA + H+  (cytosol)